# Cardiolipin Biosynthesis CL(10:0/11:0/17:0/i-21:0) (SMP0176056, PW177748)

Organism: Homo sapiens
Category: Metabolic

## Summary
Cardiolipin (CL) is an important component of the inner mitochondrial membrane where it constitutes about 20% of the total lipid composition. It is essential for the optimal function of numerous enzymes that are involved in mitochondrial energy metabolism (Wikipedia). Cardiolipin biosynthesis occurs mainly in the mitochondria, but there also exists an alternative synthesis route for CDP-diacylglycerol that takes place in the endoplasmic reticulum. This second route may supplement this pathway. All membrane-localized enzymes are coloured dark green in the image. First, dihydroxyacetone phosphate (or glycerone phosphate) from glycolysis is used by the cytosolic enzyme glycerol-3-phosphate dehydrogenase [NAD(+)] to synthesize sn-glycerol 3-phosphate. Second, the mitochondrial outer membrane enzyme glycerol-3-phosphate acyltransferase esterifies an acyl-group to the sn-1 position of sn-glycerol 3-phosphate to form 1-acyl-sn-glycerol 3-phosphate (lysophosphatidic acid or LPA). Third, the enzyme 1-acyl-sn-glycerol-3-phosphate acyltransferase converts LPA into phosphatidic acid (PA or 1,2-diacyl-sn-glycerol 3-phosphate) by esterifying an acyl-group to the sn-2 position of the glycerol backbone. PA is then transferred to the inner mitochondrial membrane to continue cardiolipin synthesis. Fourth, magnesium-dependent phosphatidate cytidylyltransferase catalyzes the conversion of PA into CDP-diacylglycerol. Fifth, CDP-diacylglycerol--glycerol-3-phosphate 3-phosphatidyltransferase synthesizes phosphatidylglycerophosphate (PGP). Sixth, phosphatidylglycerophosphatase and protein-tyrosine phosphatase dephosphorylates PGP to form phosphatidylglycerol (PG). Last, cardiolipin synthase catalyzes the synthesis of cardiolipin by transferring a phosphatidyl group from a second CDP-diacylglycerol to PG. It requires a divalent metal cation cofactor.

## Reactions among these elements
1. Dihydroxyacetone phosphate + NADH => Glycerol 3-phosphate + NAD; enzyme: Glycerol-3-phosphate dehydrogenase [NAD(+)], cytoplasmic (GPD1)
2. Decanoyl-CoA + Glycerol 3-phosphate => Coenzyme A + LysoPA(10:0/0:0); enzyme: Glycerol-3-phosphate acyltransferase (GPAM), glycerol-3-phosphate acyltransferase

## Proteins
Glycerol-3-phosphate dehydrogenase [NAD(+)], cytoplasmic (GPD1, P21695); 1-Acyl-sn-glycerol-3-phosphate acyltransferase epsilon (AGPAT5, Q9NUQ2); Phosphatidate cytidylyltransferase 2 (CDS2, O95674); CDP-diacylglycerol--glycerol-3-phosphate 3-phosphatidyltransferase, mitochondrial (PGS1, Q32NB8); Phosphatidylglycerophosphatase and protein-tyrosine phosphatase 1 (PTPMT1, Q8WUK0); Glycerol-3-phosphate acyltransferase

## Genes in the diagram
GPAM

## Metabolites
Coenzyme A; Cytidine monophosphate; Cytidine triphosphate; Decanoyl-CoA; Dihydroxyacetone phosphate; Glycerol 3-phosphate; Hydrogen Ion; LysoPA(10:0/0:0); NAD; NADH; PG(16:0/16:0); Phosphate; Pyrophosphate; Undecanoyl-CoA; Water

## References
PMID 16678169, PMID 21173190, PMID 22409430, PMID 18238778, PMID 16460752, PMID 24549054, PMID 7772607, PMID 14702039, PMID 17974005